A KEGG organism pathway
Organism: Sphingomonas sp. MS122 (Prokaryotes > Bacteria > Alphaproteobacteria > Sphingomonas)
Genes are placed on KEGG's reference pathway by orthology. The organism may not use every step.
Only part of this genome's gene assignments is listed here.

## Interactions and regulation (reference wiring, genes placed by orthology)
  N-Acetyl-D-glucosamine is linked to nagE (relation type not given).
  nagE is linked to N-Acetyl-D-glucosamine 6-phosphate (relation type not given).

## Genes
  nagE (ACO227_02905): N-acetylglucosamine PTS system EIICBA or EIICB component [K02804; EC 2.7.1.193]
  ptsP (ACO227_02900): multiphosphoryl transfer protein [K23993; EC 2.7.3.9, 2.7.1.202]

This pathway is Phosphotransferase system (PTS) - Sphingomonas sp. MS122.
KEGG pathway spms02060
Class: Environmental Information Processing > Membrane transport
